Organism: Bos taurus
Category: Metabolic

Summary
A triglyceride (TG, triacylglycerol, TAG, or triacylglyceride) is an ester derived from glycerol and three fatty acids. Triglycerides are the main constituents of body fat in humans and other animals, as well as vegetable fat. They are also present in the blood to enable the bidirectional transference of adipose fat and blood glucose from the liver, and are a major component of human skin oils (Wikipedia). De novo biosynthesis of triglycerides is also known as the phosphatidic acid pathway, and it is mainly associated with the liver and adipose tissue. All membrane-localized enzymes are coloured dark green in the image. First, dihydroxyacetone phosphate (or glycerone phosphate) from glycolysis is used by the cytosolic enzyme glycerol-3-phosphate dehydrogenase [NAD(+)] to synthesize sn-glycerol 3-phosphate. Second, the mitochondrial outer membrane enzyme glycerol-3-phosphate acyltransferase esterifies an acyl-group to the sn-1 position of sn-glycerol 3-phosphate to form 1-acyl-sn-glycerol 3-phosphate (lysophosphatidic acid or LPA). The next three steps are localized to the endoplasmic reticulum membrane. The enzyme 1-acyl-sn-glycerol-3-phosphate acyltransferase converts LPA into phosphatidic acid (1,2-diacyl-sn-glycerol 3-phosphate) by esterifying an acyl-group to the sn-2 position of the glycerol backbone. Next, magnesium-dependent phosphatidate phosphatase catalyzes the conversion of phosphatidic acid into diacylglycerol. Last, the enzyme diacylglycerol O-acyltransferase synthesizes triacylglycerol from diacylglycerol and a fatty acyl-CoA.

Reactions and transport
1. NADH + Dihydroxyacetone phosphate + Hydrogen Ion => NAD + Glycerol 3-phosphate; enzyme: Glycerol-3-phosphate dehydrogenase [NAD(+)], cytoplasmic (GPD1)
2. Decanoyl-CoA + Glycerol 3-phosphate => Coenzyme A + LPA(10:0/0:0); enzyme: Dihydroxyacetone phosphate acyltransferase (GNPAT)
3. Transport: LPA(10:0/0:0) [Mitochondrial Outer Membrane] => LPA(10:0/0:0) [Endoplasmic Reticulum Membrane]
4. LPA(10:0/0:0) + Isotridecanoyl-CoA => Coenzyme A + PA(10:0/i-13:0); enzyme: 1-acyl-sn-glycerol-3-phosphate acyltransferase alpha (AGPAT1)
5. Water + PA(10:0/i-13:0) => DG(10:0/i-13:0/0:0) + Phosphate; enzyme: Lipin 1 (LPIN1)
6. DG(10:0/i-13:0/0:0) + Isotetradecanoyl-CoA => Coenzyme A + TG(10:0/i-13:0/i-14:0); enzyme: Diacylglycerol O-acyltransferase 1 (DGAT1)

Linked pathways
Glycolysis via Dihydroxyacetone phosphate

Proteins
Glycerol-3-phosphate dehydrogenase [NAD(+)], cytoplasmic (GPD1, Q5EA88); Dihydroxyacetone phosphate acyltransferase (GNPAT, A4IF87); Lipin 1 (LPIN1, E1BPE8); Diacylglycerol O-acyltransferase 1 (DGAT1, Q8MK44); 1-acyl-sn-glycerol-3-phosphate acyltransferase alpha (AGPAT1, Q95JH2)

Metabolites
Coenzyme A; DG(10:0/i-13:0/0:0); Decanoyl-CoA; Dihydroxyacetone phosphate; Glycerol 3-phosphate; Hydrogen Ion; Isotetradecanoyl-CoA; Isotridecanoyl-CoA; LPA(10:0/0:0); NAD; NADH; PA(10:0/i-13:0); Phosphate; TG(10:0/i-13:0/i-14:0); Water

Pathway: De Novo Triacylglycerol Biosynthesis TG(10:0/i-13:0/i-14:0) (SMP0108854, PW109897)